AGORA2 Enterococcus faecium E3548: Fatty acid oxidation
Organism: Enterococcus faecium E3548
3 reactions and 5 genes.

1. Acetyl Coenzyme A Carboxylase, EC 6.4.1.2
   Acetyl-CoA + ATP + Bicarbonate => ADP + proton + Malonyl-CoA + hydrogenphosphate  (cytosol)
   Genes: OKS_RS14360
   Rhea 11311; KEGG R00742; MetaNetX MNXR95219

2. Malonyl Coenzyme A-Acp Transacylase, EC 2.3.1.85
   acyl carrier protein + Malonyl-CoA <=> Coenzyme A + Malonyl-[acyl-carrier protein]  (cytosol)
   Genes: OKS_RS12835 or OKS_RS18035
   MetaNetX MNXR35619

3. Acetyl Coenzyme A Acp Transacylase, EC 2.3.1.38
   acyl carrier protein + Acetyl-CoA <=> Acetyl-ACP + Coenzyme A  (cytosol)
   Genes: OKS_RS18025 and OKS_RS18045
   MetaNetX MNXR35617